Metabolic pathways - Moraxella nasovis (part 2 of 5)
KEGG pathway mns01100
Organism: Moraxella nasovis (Prokaryotes > Bacteria > other Gammaproteobacteria > Moraxella)
Genes are placed on KEGG's reference pathway by orthology. The organism may not use every step.

## Shikimate pathway, phosphoenolpyruvate + erythrose-4P => chorismate (module M00022, complete in this genome)
2. 2-Dehydro-3-deoxy-D-arabino-heptonate 7-phosphate <=> 3-Dehydroquinate. 2-Dehydro-3-deoxy-D-arabino-heptonate 7-phosphate <=> 3-Dehydroquinate + Orthophosphate (R03083, EC 4.2.3.4). Catalysed by 3-dehydroquinate synthase: aroB (LU293_07125).
3. 3-Dehydroquinate <=> 3-Dehydroshikimate. 3-Dehydroquinate <=> 3-Dehydroshikimate + H2O (R03084, EC 4.2.1.10). Catalysed by 3-dehydroquinate dehydratase II: aroQ (LU293_00445).
4. 3-Dehydroshikimate <=> Shikimate. Shikimate + NADP+ <=> 3-Dehydroshikimate + NADPH + H+ (R02413, EC 1.1.1.25). Catalysed by shikimate dehydrogenase: aroE (LU293_04685).
5. Shikimate <=> Shikimate 3-phosphate. ATP + Shikimate <=> ADP + Shikimate 3-phosphate (R02412, EC 2.7.1.71). Catalysed by shikimate kinase: LU293_07120.
6. Shikimate 3-phosphate <=> 5-O-(1-Carboxyvinyl)-3-phosphoshikimate. Phosphoenolpyruvate + Shikimate 3-phosphate <=> Orthophosphate + 5-O-(1-Carboxyvinyl)-3-phosphoshikimate (R03460, EC 2.5.1.19). Catalysed by cyclohexadieny/prephenate dehydrogenase / 3-phosphoshikimate 1-carboxyvinyltransferase: LU293_08730.
7. 5-O-(1-Carboxyvinyl)-3-phosphoshikimate <=> Chorismate. 5-O-(1-Carboxyvinyl)-3-phosphoshikimate <=> Chorismate + Orthophosphate (R01714, EC 4.2.3.5). Catalysed by chorismate synthase: aroC (LU293_01395).

## UDP-MurNAc biosynthesis, Fru-6P => UDP-MurNAc (module M00995, complete in this genome)
1. D-Fructose 6-phosphate <=> D-Glucosamine 6-phosphate. L-Glutamine + D-Fructose 6-phosphate <=> L-Glutamate + D-Glucosamine 6-phosphate (R00768, EC 2.6.1.16). Catalysed by glutamine---fructose-6-phosphate transaminase (isomerizing): glmS (LU293_05355).
2. D-Glucosamine 6-phosphate <=> alpha-D-Glucosamine 1-phosphate. alpha-D-Glucosamine 1-phosphate <=> D-Glucosamine 6-phosphate (R02060, EC 5.4.2.10). Catalysed by phosphoglucosamine mutase: glmM (LU293_08140).
3. alpha-D-Glucosamine 1-phosphate <=> N-Acetyl-alpha-D-glucosamine 1-phosphate. Acetyl-CoA + alpha-D-Glucosamine 1-phosphate <=> CoA + N-Acetyl-alpha-D-glucosamine 1-phosphate (R05332, EC 2.3.1.157). Catalysed by bifunctional UDP-N-acetylglucosamine pyrophosphorylase / glucosamine-1-phosphate N-acetyltransferase: glmU (LU293_05830).
4. N-Acetyl-alpha-D-glucosamine 1-phosphate <=> UDP-N-acetyl-alpha-D-glucosamine. UTP + N-Acetyl-alpha-D-glucosamine 1-phosphate <=> Diphosphate + UDP-N-acetyl-alpha-D-glucosamine (R00416, EC 2.7.7.23). Catalysed by bifunctional UDP-N-acetylglucosamine pyrophosphorylase / glucosamine-1-phosphate N-acetyltransferase: glmU.
5. UDP-N-acetyl-alpha-D-glucosamine <=> UDP-N-acetyl-3-(1-carboxyvinyl)-D-glucosamine. Phosphoenolpyruvate + UDP-N-acetyl-alpha-D-glucosamine <=> UDP-N-acetyl-3-(1-carboxyvinyl)-D-glucosamine + Orthophosphate (R00660, EC 2.5.1.7). Catalysed by UDP-N-acetylglucosamine 1-carboxyvinyltransferase: murA (LU293_06055).
6. UDP-N-acetyl-3-(1-carboxyvinyl)-D-glucosamine <=> UDP-N-acetylmuramate. UDP-N-acetylmuramate + NAD+ <=> UDP-N-acetyl-3-(1-carboxyvinyl)-D-glucosamine + NADH + H+ (R03191, EC 1.3.1.98). Catalysed by UDP-N-acetylmuramate dehydrogenase: murB (LU293_07720). Alternatively: UDP-N-acetylmuramate + NADP+ <=> UDP-N-acetyl-3-(1-carboxyvinyl)-D-glucosamine + NADPH + H+ (R03192, EC 1.3.1.98). Catalysed by UDP-N-acetylmuramate dehydrogenase: murB.

## Tryptophan biosynthesis, chorismate => tryptophan (module M00023, complete in this genome)
1. Chorismate <=> Anthranilate. Chorismate + Ammonia <=> Anthranilate + Pyruvate + H2O (R00985, EC 4.1.3.27). Catalysed by anthranilate synthase component I: LU293_04600; anthranilate synthase component II: LU293_01050, LU293_04595. Alternatively: Chorismate + L-Glutamine <=> Anthranilate + Pyruvate + L-Glutamate (R00986, EC 4.1.3.27). Catalysed by anthranilate synthase component I: LU293_04600; anthranilate synthase component II: LU293_01050, LU293_04595.
2. Anthranilate <=> N-(5-Phospho-D-ribosyl)anthranilate. N-(5-Phospho-D-ribosyl)anthranilate + Diphosphate <=> Anthranilate + 5-Phospho-alpha-D-ribose 1-diphosphate (R01073, EC 2.4.2.18). Catalysed by anthranilate phosphoribosyltransferase: trpD (LU293_01055).
3. N-(5-Phospho-D-ribosyl)anthranilate <=> 1-(2-Carboxyphenylamino)-1-deoxy-D-ribulose 5-phosphate (R03509, EC 5.3.1.24). Catalysed by phosphoribosylanthranilate isomerase: LU293_07210.
4. 1-(2-Carboxyphenylamino)-1-deoxy-D-ribulose 5-phosphate <=> Indoleglycerol phosphate. 1-(2-Carboxyphenylamino)-1-deoxy-D-ribulose 5-phosphate <=> Indoleglycerol phosphate + CO2 + H2O (R03508, EC 4.1.1.48). Catalysed by indole-3-glycerol phosphate synthase: trpC (LU293_01060).
5. Indoleglycerol phosphate <=> L-Tryptophan. L-Serine + Indoleglycerol phosphate <=> L-Tryptophan + D-Glyceraldehyde 3-phosphate + H2O (R02722, EC 4.2.1.20). Catalysed by tryptophan synthase alpha chain: trpA (LU293_07245); tryptophan synthase beta chain: trpB (LU293_07220).

## Glyoxylate cycle (module M00012, complete in this genome)
1. Acetyl-CoA + Oxaloacetate <=> Citrate. Reaction R00351 (gltA), as in step 1 of module M00009.
2. Citrate <=> cis-Aconitate. Reaction R01325 (LU293_02590), as in step 2 of module M00009.
3. cis-Aconitate <=> Isocitrate. Reaction R01900 (LU293_02590), as in step 2 of module M00009.
4. Isocitrate <=> Glyoxylate. Isocitrate <=> Succinate + Glyoxylate (R00479, EC 4.1.3.1). Catalysed by isocitrate/methylisocitrate lyase: LU293_03650.
5. Acetyl-CoA + Glyoxylate <=> (S)-Malate. (S)-Malate + CoA <=> Acetyl-CoA + H2O + Glyoxylate (R00472, EC 2.3.3.9). Catalysed by malate synthase: LU293_03645.
6. (S)-Malate <=> Oxaloacetate. Reaction R00342 (LU293_02105), as in step 10 of module M00009.

## Threonine biosynthesis, aspartate => homoserine => threonine (module M00018, complete in this genome)
1. L-Aspartate <=> 4-Phospho-L-aspartate. Reaction R00480 (LU293_01285), as in step 1 of module M00016.
2. 4-Phospho-L-aspartate <=> L-Aspartate 4-semialdehyde. Reaction R02291 (asd), as in step 2 of module M00016.
3. L-Aspartate 4-semialdehyde <=> L-Homoserine. L-Homoserine + NAD+ <=> L-Aspartate 4-semialdehyde + NADH + H+ (R01773, EC 1.1.1.3). Catalysed by homoserine dehydrogenase: LU293_01795. Alternatively: L-Homoserine + NADP+ <=> L-Aspartate 4-semialdehyde + NADPH + H+ (R01775, EC 1.1.1.3). Catalysed by homoserine dehydrogenase: LU293_01795.
4. L-Homoserine <=> O-Phospho-L-homoserine. ATP + L-Homoserine <=> ADP + O-Phospho-L-homoserine (R01771, EC 2.7.1.39). Catalysed by homoserine kinase type II: LU293_05900.
5. O-Phospho-L-homoserine <=> L-Threonine. O-Phospho-L-homoserine + H2O <=> L-Threonine + Orthophosphate (R01466, EC 4.2.3.1). Catalysed by threonine synthase: thrC (LU293_05120).

## Pyrimidine deoxyribonucleotide biosynthesis, UDP => dTTP (module M00938, complete in this genome)
1. UDP <=> dUDP. Reaction R02018 (nrdA, nrdB), as in step 7 of module M00053.
2. dUDP <=> dUTP. Reaction R02331 (ndk), as in step 8 of module M00053.
3. dUTP <=> dUMP. dUTP + H2O <=> dUMP + Diphosphate (R02100, EC 3.6.1.23). Catalysed by dUTP diphosphatase: dut (LU293_07505).
4. dUMP <=> dTMP. dUMP + 5,10-Methylenetetrahydrofolate <=> Dihydrofolate + dTMP (R02101, EC 2.1.1.45). Catalysed by thymidylate synthase: thyA (LU293_02635).
5. dTMP <=> dTDP. ATP + dTMP <=> ADP + dTDP (R02094, EC 2.7.4.9). Catalysed by dTMP kinase: tmk (LU293_04670).
6. dTDP <=> dTTP. ATP + dTDP <=> ADP + dTTP (R02093, EC 2.7.4.6). Catalysed by nucleoside-diphosphate kinase: ndk.

## Ornithine biosynthesis, glutamate => ornithine (module M00028, complete in this genome)
1. L-Glutamate <=> N-Acetyl-L-glutamate. Acetyl-CoA + L-Glutamate <=> CoA + N-Acetyl-L-glutamate (R00259, EC 2.3.1.1). Catalysed by glutamate N-acetyltransferase / amino-acid N-acetyltransferase: argJ (LU293_00870); amino-acid N-acetyltransferase: argA (LU293_05525).
2. N-Acetyl-L-glutamate <=> N-Acetyl-L-glutamate 5-phosphate. ATP + N-Acetyl-L-glutamate <=> ADP + N-Acetyl-L-glutamate 5-phosphate (R02649, EC 2.7.2.8). Catalysed by acetylglutamate kinase: argB (LU293_07500).
3. N-Acetyl-L-glutamate 5-phosphate <=> N-Acetyl-L-glutamate 5-semialdehyde. N-Acetyl-L-glutamate 5-semialdehyde + Orthophosphate + NADP+ <=> N-Acetyl-L-glutamate 5-phosphate + NADPH + H+ (R03443, EC 1.2.1.38). Catalysed by N-acetyl-gamma-glutamyl-phosphate reductase: argC (LU293_00780).
4. N-Acetyl-L-glutamate 5-semialdehyde <=> N-Acetylornithine. N-Acetylornithine + 2-Oxoglutarate <=> N-Acetyl-L-glutamate 5-semialdehyde + L-Glutamate (R02283, EC 2.6.1.11). Catalysed by acetylornithine/N-succinyldiaminopimelate aminotransferase: LU293_09000.
5. N-Acetylornithine <=> L-Ornithine. N-Acetylornithine + L-Glutamate <=> L-Ornithine + N-Acetyl-L-glutamate (R02282, EC 2.3.1.35). Catalysed by glutamate N-acetyltransferase / amino-acid N-acetyltransferase: argJ.

## Guanine ribonucleotide biosynthesis, IMP => GDP,GTP (module M00050, complete in this genome)
1. IMP <=> Xanthosine 5'-phosphate. IMP + NAD+ + H2O <=> Xanthosine 5'-phosphate + NADH + H+ (R01130, EC 1.1.1.205). Catalysed by IMP dehydrogenase: guaB (LU293_01785).
2. Xanthosine 5'-phosphate <=> GMP. ATP + Xanthosine 5'-phosphate + Ammonia <=> AMP + Diphosphate + GMP (R01230, EC 6.3.5.2). Catalysed by GMP synthase (glutamine-hydrolysing): guaA (LU293_05020). Alternatively: ATP + Xanthosine 5'-phosphate + L-Glutamine + H2O <=> AMP + Diphosphate + GMP + L-Glutamate (R01231, EC 6.3.5.2). Catalysed by GMP synthase (glutamine-hydrolysing): guaA.
3. GMP <=> GDP. ATP + GMP <=> ADP + GDP (R00332, EC 2.7.4.8). Catalysed by guanylate kinase: gmk (LU293_02985).
4. GDP <=> GTP. ATP + GDP <=> ADP + GTP (R00330, EC 2.7.4.6). Catalysed by nucleoside-diphosphate kinase: ndk.

## Pyrimidine ribonucleotide biosynthesis, UMP => UDP/UTP,CDP/CTP (module M00052, complete in this genome)
1. UMP <=> UDP. ATP + UMP <=> ADP + UDP (R00158, EC 2.7.4.22). Catalysed by uridylate kinase: pyrH (LU293_01085).
2. UDP <=> UTP. ATP + UDP <=> ADP + UTP (R00156, EC 2.7.4.6). Catalysed by nucleoside-diphosphate kinase: ndk.
3. UTP <=> CTP. ATP + UTP + Ammonia <=> ADP + Orthophosphate + CTP (R00571, EC 6.3.4.2). Catalysed by CTP synthase: LU293_07855. Alternatively: ATP + UTP + L-Glutamine + H2O <=> ADP + Orthophosphate + CTP + L-Glutamate (R00573, EC 6.3.4.2). Catalysed by CTP synthase: LU293_07855.
4. CTP <=> CDP. ATP + CDP <=> ADP + CTP (R00570, EC 2.7.4.6). Catalysed by nucleoside-diphosphate kinase: ndk.

## Pentose phosphate pathway, non-oxidative phase, fructose-6P => ribose-5P (module M00007, complete in this genome)
1. D-Fructose 6-phosphate + D-Glyceraldehyde 3-phosphate <=> D-Erythrose 4-phosphate + D-Xylulose 5-phosphate (R01067, EC 2.2.1.1). Catalysed by transketolase: tkt (LU293_07160).
2. D-Erythrose 4-phosphate + D-Fructose 6-phosphate <=> Sedoheptulose 7-phosphate + D-Glyceraldehyde 3-phosphate. Sedoheptulose 7-phosphate + D-Glyceraldehyde 3-phosphate <=> D-Erythrose 4-phosphate + D-Fructose 6-phosphate (R08575, EC 2.2.1.2). Catalysed by transaldolase: LU293_05165.
3. Sedoheptulose 7-phosphate + D-Glyceraldehyde 3-phosphate <=> D-Ribose 5-phosphate + D-Xylulose 5-phosphate (R01641, EC 2.2.1.1). Catalysed by transketolase: tkt.
4. D-Xylulose 5-phosphate <=> D-Ribulose 5-phosphate. D-Ribulose 5-phosphate <=> D-Xylulose 5-phosphate (R01529, EC 5.1.3.1). Catalysed by ribulose-phosphate 3-epimerase: rpe (LU293_08770).
5. D-Ribulose 5-phosphate <=> D-Ribose 5-phosphate. D-Ribose 5-phosphate <=> D-Ribulose 5-phosphate (R01056, EC 5.3.1.6). Catalysed by ribose 5-phosphate isomerase A: rpiA (LU293_08985).

## Coenzyme A biosynthesis, pantothenate => CoA (module M00120, complete in this genome)
1. Pantothenate <=> D-4'-Phosphopantothenate. ATP + Pantothenate <=> ADP + D-4'-Phosphopantothenate (R03018, EC 2.7.1.33). Catalysed by type III pantothenate kinase: LU293_02825.
2. D-4'-Phosphopantothenate <=> (R)-4'-Phosphopantothenoyl-L-cysteine. CTP + D-4'-Phosphopantothenate + L-Cysteine <=> CMP + Diphosphate + (R)-4'-Phosphopantothenoyl-L-cysteine (R04231, EC 6.3.2.5). Catalysed by phosphopantothenoylcysteine decarboxylase / phosphopantothenate---cysteine ligase: coaBC (LU293_02065).
3. (R)-4'-Phosphopantothenoyl-L-cysteine <=> Pantetheine 4'-phosphate. (R)-4'-Phosphopantothenoyl-L-cysteine <=> Pantetheine 4'-phosphate + CO2 (R03269, EC 4.1.1.36). Catalysed by phosphopantothenoylcysteine decarboxylase / phosphopantothenate---cysteine ligase: coaBC.
4. Pantetheine 4'-phosphate <=> Dephospho-CoA. ATP + Pantetheine 4'-phosphate <=> Diphosphate + Dephospho-CoA (R03035, EC 2.7.7.3). Catalysed by pantetheine-phosphate adenylyltransferase: coaD (LU293_05650).
5. Dephospho-CoA <=> CoA. ATP + Dephospho-CoA <=> ADP + CoA (R00130, EC 2.7.1.24). Catalysed by dephospho-CoA kinase: coaE (LU293_05540).

## Biotin biosynthesis, pimeloyl-ACP/CoA => biotin (module M00123, complete in this genome)
1. Pimeloyl-[acyl-carrier protein] <=> 8-Amino-7-oxononanoate. Pimeloyl-[acyl-carrier protein] + L-Alanine <=> 8-Amino-7-oxononanoate + Acyl-carrier protein + CO2 (R10124, EC 2.3.1.47). Catalysed by 8-amino-7-oxononanoate synthase: LU293_02685.
2. New starting compound: Pimeloyl-CoA <=> 8-Amino-7-oxononanoate. Pimeloyl-CoA + L-Alanine <=> 8-Amino-7-oxononanoate + CoA + CO2 (R03210, EC 2.3.1.47). Catalysed by 8-amino-7-oxononanoate synthase: LU293_02685.
3. 8-Amino-7-oxononanoate <=> 7,8-Diaminononanoate. S-Adenosyl-L-methionine + 8-Amino-7-oxononanoate <=> S-Adenosyl-4-methylthio-2-oxobutanoate + 7,8-Diaminononanoate (R03231, EC 2.6.1.62). Catalysed by adenosylmethionine---8-amino-7-oxononanoate aminotransferase: bioA (LU293_03730).
4. 7,8-Diaminononanoate <=> Dethiobiotin. ATP + 7,8-Diaminononanoate + CO2 <=> ADP + Orthophosphate + Dethiobiotin (R03182, EC 6.3.3.3). Catalysed by dethiobiotin synthetase: bioD (LU293_03735).
5. Dethiobiotin <=> Biotin. Dethiobiotin + Sulfur donor + 2 S-Adenosyl-L-methionine + 2 e- + 2 H+ <=> Biotin + 2 L-Methionine + 2 5'-Deoxyadenosine (R01078, EC 2.8.1.6). Catalysed by biotin synthase: bioB (LU293_02015).

## Adenine ribonucleotide biosynthesis, IMP => ADP,ATP (module M00049, complete in this genome)
1. IMP <=> N6-(1,2-Dicarboxyethyl)-AMP. GTP + IMP + L-Aspartate <=> GDP + Orthophosphate + N6-(1,2-Dicarboxyethyl)-AMP (R01135, EC 6.3.4.4). Catalysed by adenylosuccinate synthase: LU293_00605.
2. N6-(1,2-Dicarboxyethyl)-AMP <=> AMP. N6-(1,2-Dicarboxyethyl)-AMP <=> Fumarate + AMP (R01083, EC 4.3.2.2). Catalysed by adenylosuccinate lyase: purB.
3. AMP <=> ADP. ATP + AMP <=> 2 ADP (R00127, EC 2.7.4.3). Catalysed by adenylate kinase: adk (LU293_08400).
4. ADP <=> ATP. ATP + NDP <=> ADP + Nucleoside triphosphate (R00331, EC 2.7.4.6). Catalysed by nucleoside-diphosphate kinase: ndk.

## CMP-KDO biosynthesis, ribulose-5P => CMP-KDO (module M00063, complete in this genome)
1. D-Ribulose 5-phosphate <=> D-Arabinose 5-phosphate. D-Arabinose 5-phosphate <=> D-Ribulose 5-phosphate (R01530, EC 5.3.1.13). Catalysed by arabinose-5-phosphate isomerase: LU293_08680.
2. D-Arabinose 5-phosphate <=> 3-Deoxy-D-manno-octulosonate 8-phosphate. 3-Deoxy-D-manno-octulosonate 8-phosphate + Orthophosphate <=> Phosphoenolpyruvate + D-Arabinose 5-phosphate + H2O (R03254, EC 2.5.1.55). Catalysed by 2-dehydro-3-deoxyphosphooctonate aldolase (KDO 8-P synthase): kdsA (LU293_07860).
3. 3-Deoxy-D-manno-octulosonate 8-phosphate <=> 3-Deoxy-D-manno-octulosonate. 3-Deoxy-D-manno-octulosonate 8-phosphate + H2O <=> 3-Deoxy-D-manno-octulosonate + Orthophosphate (R03350, EC 3.1.3.45). Catalysed by 3-deoxy-D-manno-octulosonate 8-phosphate phosphatase (KDO 8-P phosphatase): LU293_08685.
4. 3-Deoxy-D-manno-octulosonate <=> CMP-3-deoxy-D-manno-octulosonate. CTP + 3-Deoxy-D-manno-octulosonate <=> Diphosphate + CMP-3-deoxy-D-manno-octulosonate (R03351, EC 2.7.7.38). Catalysed by 3-deoxy-manno-octulosonate cytidylyltransferase (CMP-KDO synthetase): kdsB (LU293_00640).

## C1-unit interconversion, prokaryotes (module M00140, complete in this genome)
1. Tetrahydrofolate <=> 5,10-Methylenetetrahydrofolate. 5,10-Methylenetetrahydrofolate + Glycine + H2O <=> Tetrahydrofolate + L-Serine (R00945, EC 2.1.2.1). Catalysed by glycine hydroxymethyltransferase: LU293_03660.
2. 5,10-Methylenetetrahydrofolate <=> 5,10-Methenyltetrahydrofolate. 5,10-Methylenetetrahydrofolate + NADP+ <=> 5,10-Methenyltetrahydrofolate + NADPH (R01220, EC 1.5.1.5). Catalysed by methylenetetrahydrofolate dehydrogenase (NADP+) / methenyltetrahydrofolate cyclohydrolase: folD (LU293_00765).
3. 5,10-Methenyltetrahydrofolate <=> 10-Formyltetrahydrofolate. 5,10-Methenyltetrahydrofolate + H2O <=> 10-Formyltetrahydrofolate + H+ (R01655, EC 3.5.4.9). Catalysed by methylenetetrahydrofolate dehydrogenase (NADP+) / methenyltetrahydrofolate cyclohydrolase: folD.
4. 10-Formyltetrahydrofolate <=> Tetrahydrofolate. Tetrahydrofolate + Formate + ATP <=> ADP + Orthophosphate + 10-Formyltetrahydrofolate (R00943, EC 6.3.4.3). Catalysed by formate--tetrahydrofolate ligase: LU293_01230.

## Histidine degradation, histidine => N-formiminoglutamate => glutamate (module M00045, complete in this genome)
1. L-Histidine <=> Urocanate. L-Histidine <=> Urocanate + Ammonia (R01168, EC 4.3.1.3). Catalysed by histidine ammonia-lyase: hutH (LU293_08585).
2. Urocanate <=> 4-Imidazolone-5-propanoate. 4-Imidazolone-5-propanoate <=> Urocanate + H2O (R02914, EC 4.2.1.49). Catalysed by urocanate hydratase: LU293_08595.
3. 4-Imidazolone-5-propanoate <=> N-Formimino-L-glutamate. 4-Imidazolone-5-propanoate + H2O <=> N-Formimino-L-glutamate (R02288, EC 3.5.2.7). Catalysed by imidazolonepropionase: hutI (LU293_08570).
4. N-Formimino-L-glutamate <=> N-Formyl-L-glutamate. Reaction R02286. No gene is listed for this step.
5. N-Formyl-L-glutamate <=> L-Glutamate. Reaction R00525. No gene is listed for this step.
* Alternative to steps 4-5: N-Formimino-L-glutamate <=> L-Glutamate. N-Formimino-L-glutamate + H2O <=> L-Glutamate + Formamide (R02285, EC 3.5.3.8). Catalysed by formiminoglutamase: hutG (LU293_08580).

## Glycine cleavage system (module M00621, complete in this genome)
1. Glycine + Lipoylprotein <=> [Protein]-S8-aminomethyldihydrolipoyllysine + CO2 (R03425, EC 1.4.4.2). Catalysed by glycine cleavage system P protein (glycine dehydrogenase): gcvP (LU293_01035).
2. [Protein]-S8-aminomethyldihydrolipoyllysine + Tetrahydrofolate <=> Dihydrolipoylprotein + 5,10-Methylenetetrahydrofolate + Ammonia (R04125, EC 2.1.2.10). Catalysed by glycine cleavage system T protein (aminomethyltransferase): gcvT (LU293_01025).
3. Dihydrolipoylprotein <=> Lipoylprotein. Dihydrolipoylprotein + NAD+ <=> Lipoylprotein + NADH + H+ (R03815, EC 1.8.1.4). Catalysed by dihydrolipoyl dehydrogenase: lpdA.
4. From the substrate of step 2: Glycine + Tetrahydrofolate <=> Ammonia + 5,10-Methylenetetrahydrofolate. Glycine + Tetrahydrofolate + NAD+ <=> 5,10-Methylenetetrahydrofolate + Ammonia + CO2 + NADH + H+ (R01221, EC 1.4.1.27). Catalysed by glycine cleavage system P protein (glycine dehydrogenase): gcvP; dihydrolipoyl dehydrogenase: lpdA; glycine cleavage system T protein (aminomethyltransferase): gcvT; glycine cleavage system H protein: gcvH (LU293_01030).

## Leucine biosynthesis, 2-oxoisovalerate => 2-oxoisocaproate (module M00432, complete in this genome)
1. 3-Methyl-2-oxobutanoic acid + Acetyl-CoA <=> alpha-Isopropylmalate. alpha-Isopropylmalate + CoA <=> Acetyl-CoA + 3-Methyl-2-oxobutanoic acid + H2O (R01213, EC 2.3.3.13). Catalysed by 2-isopropylmalate synthase: leuA (LU293_09250).
2. alpha-Isopropylmalate => (2R,3S)-3-Isopropylmalate. alpha-Isopropylmalate <=> 2-Isopropylmaleate + H2O (R03968, EC 4.2.1.33). Catalysed by 3-isopropylmalate/(R)-2-methylmalate dehydratase large subunit: leuC (LU293_09660); 3-isopropylmalate/(R)-2-methylmalate dehydratase small subunit: leuD (LU293_09680). Then: (2R,3S)-3-Isopropylmalate <=> 2-Isopropylmaleate + H2O (R04001, EC 4.2.1.33). Catalysed by 3-isopropylmalate/(R)-2-methylmalate dehydratase large subunit: leuC; 3-isopropylmalate/(R)-2-methylmalate dehydratase small subunit: leuD.
3. (2R,3S)-3-Isopropylmalate <=> 4-Methyl-2-oxopentanoate. (2R,3S)-3-Isopropylmalate + NAD+ <=> (2S)-2-Isopropyl-3-oxosuccinate + NADH + H+ (R04426, EC 1.1.1.85). Catalysed by 3-isopropylmalate dehydrogenase: leuB (LU293_09690). Then: 4-Methyl-2-oxopentanoate + CO2 <=> (2S)-2-Isopropyl-3-oxosuccinate (R01652). Non-enzymatic.

## Lipoic acid biosynthesis, plants and bacteria, octanoyl-ACP => dihydrolipoyl-E2/H (module M00881, complete in this genome)
1. Octanoyl-[acp] <=> [Lipoyl-carrier protein E2]-N6-octanoyl-L-lysine. Octanoyl-[acp] + Lipoyl-carrier protein E2 <=> [Lipoyl-carrier protein E2]-N6-octanoyl-L-lysine + Acyl-carrier protein (R12427, EC 2.3.1.181). Catalysed by lipoyl(octanoyl) transferase: lipB (LU293_08485).
2. [Lipoyl-carrier protein E2]-N6-octanoyl-L-lysine <=> Enzyme N6-(dihydrolipoyl)lysine. [Lipoyl-carrier protein E2]-N6-octanoyl-L-lysine + [Fe-S] cluster scaffold protein carrying a [4Fe-4S]2+ cluster + 2 S-Adenosyl-L-methionine + 2 Reduced [2Fe-2S] ferredoxin + 8 H+ <=> Enzyme N6-(dihydrolipoyl)lysine + [Fe-S] cluster scaffold protein + 2 Hydrogen sulfide + 4 Fe2+ + 2 L-Methionine + 2 5'-Deoxyadenosine + 2 Oxidized [2Fe-2S] ferredoxin (R12423, EC 2.8.1.8). Catalysed by lipoyl synthase: lipA (LU293_02610).
3. From the substrate of step 1: Octanoyl-[acp] <=> [Glycine cleavage system H]-N6-octanoyl-L-lysine. Octanoyl-[acp] + Glycine cleavage system H <=> [Glycine cleavage system H]-N6-octanoyl-L-lysine + Acyl-carrier protein (R12428, EC 2.3.1.181). Catalysed by lipoyl(octanoyl) transferase: lipB.
4. [Glycine cleavage system H]-N6-octanoyl-L-lysine <=> Dihydrolipoylprotein. [Glycine cleavage system H]-N6-octanoyl-L-lysine + [Fe-S] cluster scaffold protein carrying a [4Fe-4S]2+ cluster + 2 S-Adenosyl-L-methionine + 2 Reduced [2Fe-2S] ferredoxin + 8 H+ <=> Dihydrolipoylprotein + [Fe-S] cluster scaffold protein + 2 Hydrogen sulfide + 4 Fe2+ + 2 L-Methionine + 2 5'-Deoxyadenosine + 2 Oxidized [2Fe-2S] ferredoxin (R12424, EC 2.8.1.8). Catalysed by lipoyl synthase: lipA.

## UDP-MurNAc biosynthesis, anhMurNAc => UDP-MurNAc (module M00996, complete in this genome)
1. 1,6-Anhydro-N-acetyl-beta-muramate <=> N-Acetylmuramic acid 6-phosphate. ATP + 1,6-Anhydro-N-acetyl-beta-muramate + H2O <=> ADP + N-Acetylmuramic acid 6-phosphate (R12755, EC 2.7.1.170). Catalysed by anhydro-N-acetylmuramic acid kinase: LU293_04940.
2. N-Acetylmuramic acid 6-phosphate <=> N-Acetylmuramate. N-Acetylmuramic acid 6-phosphate + H2O <=> N-Acetylmuramate + Orthophosphate (R11785, EC 3.1.3.105). Catalysed by N-acetyl-D-muramate 6-phosphate phosphatase: LU293_05265.
3. N-Acetylmuramate <=> N-Acetylmuramic acid alpha-1-phosphate. N-Acetylmuramate + ATP <=> N-Acetylmuramic acid alpha-1-phosphate + ADP (R11024, EC 2.7.1.221). Catalysed by N-acetylmuramate 1-kinase: LU293_08305.
4. N-Acetylmuramic acid alpha-1-phosphate <=> UDP-N-acetylmuramate. N-Acetylmuramic acid alpha-1-phosphate + UTP <=> UDP-N-acetylmuramate + Diphosphate (R11025, EC 2.7.7.99). Catalysed by N-acetyl-alpha-D-muramate 1-phosphate uridylyltransferase: LU293_08310.

## Phenylalanine biosynthesis, chorismate => phenylpyruvate => phenylalanine (module M00024, complete in this genome)
1. Chorismate <=> Prephenate (R01715, EC 5.4.99.5). Catalysed by chorismate mutase / prephenate dehydratase: pheA (LU293_08725).
2. Prephenate <=> Phenylpyruvate. Prephenate <=> Phenylpyruvate + H2O + CO2 (R01373, EC 4.2.1.51). Catalysed by chorismate mutase / prephenate dehydratase: pheA.
3. Phenylpyruvate <=> L-Phenylalanine. L-Phenylalanine + 2-Oxoglutarate <=> Phenylpyruvate + L-Glutamate (R00694, EC 2.6.1.57, 2.6.1.9). Catalysed by histidinol-phosphate aminotransferase: hisC; aromatic-amino-acid transaminase: LU293_05510.

## Tyrosine biosynthesis, chorismate => arogenate => tyrosine (module M00040, complete in this genome)
1. Chorismate <=> Prephenate. Reaction R01715 (pheA), as in step 1 of module M00024.
2. Prephenate <=> L-Arogenate. Oxaloacetate + L-Arogenate <=> L-Aspartate + Prephenate (R01731, EC 2.6.1.57). Catalysed by aromatic-amino-acid transaminase: LU293_05510.
3. L-Arogenate <=> L-Tyrosine. L-Arogenate + NAD+ <=> L-Tyrosine + CO2 + NADH + H+ (R00732, EC 1.3.1.43). Catalysed by cyclohexadieny/prephenate dehydrogenase / 3-phosphoshikimate 1-carboxyvinyltransferase: LU293_08730.

## Proline biosynthesis, glutamate => proline (module M00015, complete in this genome)
1. L-Glutamate <=> L-Glutamyl 5-phosphate. ATP + L-Glutamate <=> ADP + L-Glutamyl 5-phosphate (R00239, EC 2.7.2.11). Catalysed by glutamate 5-kinase: proB (LU293_08460).
2. L-Glutamyl 5-phosphate <=> L-Glutamate 5-semialdehyde. L-Glutamate 5-semialdehyde + Orthophosphate + NADP+ <=> L-Glutamyl 5-phosphate + NADPH + H+ (R03313, EC 1.2.1.41). Catalysed by glutamate-5-semialdehyde dehydrogenase: LU293_04695.
3. L-Glutamate 5-semialdehyde <=> (S)-1-Pyrroline-5-carboxylate. L-Glutamate 5-semialdehyde <=> (S)-1-Pyrroline-5-carboxylate + H2O (R03314). Non-enzymatic.
4. (S)-1-Pyrroline-5-carboxylate <=> L-Proline. L-Proline + NADP+ <=> (S)-1-Pyrroline-5-carboxylate + NADPH + H+ (R01251, EC 1.5.1.2). Catalysed by pyrroline-5-carboxylate reductase: proC (LU293_03265).

## Phosphatidylethanolamine (PE) biosynthesis, PA => PS => PE (module M00093, complete in this genome)
1. Phosphatidate <=> CDP-diacylglycerol. CTP + Phosphatidate <=> Diphosphate + CDP-diacylglycerol (R01799, EC 2.7.7.41). Catalysed by phosphatidate cytidylyltransferase: LU293_01070.
2. CDP-diacylglycerol <=> Phosphatidylserine. CDP-diacylglycerol + L-Serine <=> CMP + Phosphatidylserine (R01800, EC 2.7.8.8). Catalysed by CDP-diacylglycerol---serine O-phosphatidyltransferase: pssA (LU293_06835).
3. Phosphatidylserine <=> Phosphatidylethanolamine. Phosphatidylserine <=> Phosphatidylethanolamine + CO2 (R02055, EC 4.1.1.65). Catalysed by phosphatidylserine decarboxylase: asd (LU293_06565).

## Arginine biosynthesis, ornithine => arginine (module M00844, complete in this genome)
1. Carbamoyl phosphate + L-Ornithine <=> L-Citrulline. Carbamoyl phosphate + L-Ornithine <=> Orthophosphate + L-Citrulline (R01398, EC 2.1.3.3). Catalysed by ornithine carbamoyltransferase: argF (LU293_08800).
2. L-Citrulline + L-Aspartate <=> N-(L-Arginino)succinate. ATP + L-Citrulline + L-Aspartate <=> AMP + Diphosphate + N-(L-Arginino)succinate (R01954, EC 6.3.4.5). Catalysed by argininosuccinate synthase: argG (LU293_08110).
3. N-(L-Arginino)succinate <=> L-Arginine + Fumarate. N-(L-Arginino)succinate <=> Fumarate + L-Arginine (R01086, EC 4.3.2.1). Catalysed by argininosuccinate lyase: argH (LU293_04795).

## Cysteine biosynthesis, serine => cysteine (module M00021, complete in this genome)
1. L-Serine <=> O-Acetyl-L-serine. L-Serine + Acetyl-CoA <=> O-Acetyl-L-serine + CoA (R00586, EC 2.3.1.30). Catalysed by serine O-acetyltransferase: cysE (LU293_00510).
2. O-Acetyl-L-serine + Hydrogen sulfide <=> L-Cysteine. O-Acetyl-L-serine + Hydrogen sulfide <=> L-Cysteine + Acetate (R00897, EC 2.5.1.47). Catalysed by cysteine synthase: cysK (LU293_05210).

## Glutathione biosynthesis, glutamate => glutathione (module M00118, complete in this genome)
1. L-Glutamate <=> gamma-L-Glutamyl-L-cysteine. ATP + L-Glutamate + L-Cysteine <=> ADP + Orthophosphate + gamma-L-Glutamyl-L-cysteine (R00894, EC 6.3.2.2). Catalysed by glutamate---cysteine ligase: gshA (LU293_04735).
2. gamma-L-Glutamyl-L-cysteine <=> Glutathione. ATP + gamma-L-Glutamyl-L-cysteine + Glycine <=> ADP + Orthophosphate + Glutathione (R00497, EC 6.3.2.3). Catalysed by glutathione synthase: gshB (LU293_02375).

## Proline degradation, proline => glutamate (module M00970, complete in this genome)
1. L-Proline <=> (S)-1-Pyrroline-5-carboxylate. L-Proline + Quinone <=> (S)-1-Pyrroline-5-carboxylate + Hydroquinone (R01253, EC 1.5.5.2). Catalysed by RHH-type transcriptional regulator, proline utilization regulon repressor / proline dehydrogenase / delta 1-pyrroline-5-carboxylate dehydrogenase: putA (LU293_08790).
2. (S)-1-Pyrroline-5-carboxylate <=> L-Glutamate 5-semialdehyde. L-Glutamate 5-semialdehyde <=> (S)-1-Pyrroline-5-carboxylate + H2O (R03314). Non-enzymatic.
3. L-Glutamate 5-semialdehyde <=> L-Glutamate. L-Glutamate 5-semialdehyde + NADP+ + H2O <=> L-Glutamate + NADPH + H+ (R13148, EC 1.2.1.88). Catalysed by RHH-type transcriptional regulator, proline utilization regulon repressor / proline dehydrogenase / delta 1-pyrroline-5-carboxylate dehydrogenase: putA.

## beta-Oxidation (module M00087, partly present)
1. Palmitoyl-CoA <=> trans-Hexadec-2-enoyl-CoA. Reaction R01279. No gene is listed for this step.
2. trans-Hexadec-2-enoyl-CoA <=> (S)-3-Hydroxyhexadecanoyl-CoA. (S)-3-Hydroxyhexadecanoyl-CoA <=> trans-Hexadec-2-enoyl-CoA + H2O (R04738, EC 4.2.1.17). Catalysed by 3-hydroxyacyl-CoA dehydrogenase / enoyl-CoA hydratase / 3-hydroxybutyryl-CoA epimerase / enoyl-CoA isomerase: fadB (LU293_05715).
3. (S)-3-Hydroxyhexadecanoyl-CoA <=> 3-Oxopalmitoyl-CoA. (S)-3-Hydroxyhexadecanoyl-CoA + NAD+ <=> 3-Oxopalmitoyl-CoA + NADH + H+ (R04737, EC 1.1.1.35). Catalysed by 3-hydroxyacyl-CoA dehydrogenase / enoyl-CoA hydratase / 3-hydroxybutyryl-CoA epimerase / enoyl-CoA isomerase: fadB.
4. 3-Oxopalmitoyl-CoA <=> Tetradecanoyl-CoA + Acetyl-CoA. Tetradecanoyl-CoA + Acetyl-CoA <=> CoA + 3-Oxopalmitoyl-CoA (R03991, EC 2.3.1.16). Catalysed by acetyl-CoA acyltransferase: fadA (LU293_05720).
5. Tetradecanoyl-CoA <=> trans-Tetradec-2-enoyl-CoA. Reaction R03990. No gene is listed for this step.
6. trans-Tetradec-2-enoyl-CoA <=> (S)-3-Hydroxytetradecanoyl-CoA. (S)-3-Hydroxytetradecanoyl-CoA <=> trans-Tetradec-2-enoyl-CoA + H2O (R04740, EC 4.2.1.17). Catalysed by 3-hydroxyacyl-CoA dehydrogenase / enoyl-CoA hydratase / 3-hydroxybutyryl-CoA epimerase / enoyl-CoA isomerase: fadB.
7. (S)-3-Hydroxytetradecanoyl-CoA <=> 3-Oxotetradecanoyl-CoA. (S)-3-Hydroxytetradecanoyl-CoA + NAD+ <=> 3-Oxotetradecanoyl-CoA + NADH (R04739, EC 1.1.1.35). Catalysed by 3-hydroxyacyl-CoA dehydrogenase / enoyl-CoA hydratase / 3-hydroxybutyryl-CoA epimerase / enoyl-CoA isomerase: fadB.
8. 3-Oxotetradecanoyl-CoA <=> Lauroyl-CoA + Acetyl-CoA. Lauroyl-CoA + Acetyl-CoA <=> CoA + 3-Oxotetradecanoyl-CoA (R03858, EC 2.3.1.16). Catalysed by acetyl-CoA acyltransferase: fadA.
9. Lauroyl-CoA <=> 2-trans-Dodecenoyl-CoA. Reaction R03857. No gene is listed for this step.
10. 2-trans-Dodecenoyl-CoA <=> (S)-3-Hydroxydodecanoyl-CoA. (S)-3-Hydroxydodecanoyl-CoA <=> 2-trans-Dodecenoyl-CoA + H2O (R04170, EC 4.2.1.17). Catalysed by 3-hydroxyacyl-CoA dehydrogenase / enoyl-CoA hydratase / 3-hydroxybutyryl-CoA epimerase / enoyl-CoA isomerase: fadB.
11. (S)-3-Hydroxydodecanoyl-CoA <=> 3-Oxododecanoyl-CoA. (S)-3-Hydroxydodecanoyl-CoA + NAD+ <=> 3-Oxododecanoyl-CoA + NADH + H+ (R04741, EC 1.1.1.35). Catalysed by 3-hydroxyacyl-CoA dehydrogenase / enoyl-CoA hydratase / 3-hydroxybutyryl-CoA epimerase / enoyl-CoA isomerase: fadB.
12. 3-Oxododecanoyl-CoA <=> Decanoyl-CoA + Acetyl-CoA. Decanoyl-CoA + Acetyl-CoA <=> CoA + 3-Oxododecanoyl-CoA (R04742, EC 2.3.1.16). Catalysed by acetyl-CoA acyltransferase: fadA.
13. Decanoyl-CoA <=> trans-Dec-2-enoyl-CoA. Reaction R04754. No gene is listed for this step.
14. trans-Dec-2-enoyl-CoA <=> (S)-Hydroxydecanoyl-CoA. (S)-Hydroxydecanoyl-CoA <=> trans-Dec-2-enoyl-CoA + H2O (R04744, EC 4.2.1.17). Catalysed by 3-hydroxyacyl-CoA dehydrogenase / enoyl-CoA hydratase / 3-hydroxybutyryl-CoA epimerase / enoyl-CoA isomerase: fadB.
15. (S)-Hydroxydecanoyl-CoA <=> 3-Oxodecanoyl-CoA. Reaction R04743. No gene is listed for this step.
16. 3-Oxodecanoyl-CoA <=> Octanoyl-CoA + Acetyl-CoA. Octanoyl-CoA + Acetyl-CoA <=> CoA + 3-Oxodecanoyl-CoA (R03778, EC 2.3.1.16). Catalysed by acetyl-CoA acyltransferase: fadA.
17. Octanoyl-CoA <=> trans-Oct-2-enoyl-CoA. Reaction R03777. No gene is listed for this step.
